One subsystem of Lactobacillus helveticus strain KLDS1.8701 (Tjmoutinho/Lactobacillus), a genome-scale metabolic model of Lactobacillus helveticus: 12 reactions and 11 genes.
The model file names no subsystems; reactions are grouped by the subsystem or pathway that their identifiers have in BiGG, VMH, KEGG or MetaCyc, so a group may be only a fragment of its pathway.

1. ATP:L-aspartate 4-phosphotransferase, EC 2.7.2.4
   ATP + L-Aspartate <-> ADP + 4-Phospho-L-aspartate  (cytosol)
   Genes: 1587_._22_._peg_._1636 or 1587_._22_._peg_._1639

2. L-Aspartate-4-semialdehyde:NADP+ oxidoreductase (phosphorylating), EC 1.2.1.11
   NADPH + H+ + 4-Phospho-L-aspartate -> NADP + Phosphate + L-Aspartate4-semialdehyde  (cytosol)
   Genes: 1587_._22_._peg_._1628 or 1587_._22_._peg_._1628

3. ATP:(R)-glycerate 3-phosphotransferase, EC 2.7.1.31
   ATP + Glycerate <-> ADP + H+ + 3-Phosphoglycerate  (cytosol)
   Genes: 1587_._22_._peg_._1825 or 1587_._22_._peg_._1451

4. 5,10-Methylenetetrahydrofolate:glycine hydroxymethyltransferase, EC 2.1.2.1
   H2O + Glycine + 5-10-Methylenetetrahydrofolate <-> L-Serine + Tetrahydrofolate  (cytosol)
   Genes: 1587_._22_._peg_._488

5. L-serine hydro-lyase (adding hydrogen sulfide, L-cysteine-forming), EC 4.2.1.22
   L-Serine + H+ + H2S <-> H2O + L-Cysteine  (cytosol)
   Genes: 1587_._22_._peg_._2327

6. D-Glycerate:NADP+ 2-oxidoreductase, EC 1.1.1.79, 1.1.1.81
   NADP + Glycerate <-> NADPH + H+ + Hydroxypyruvate  (cytosol)
   Genes: (1587_._22_._peg_._1516 or 1587_._22_._peg_._1517) or (1587_._22_._peg_._1516 or 1587_._22_._peg_._1517)

7. D-Glycerate:NAD+ 2-oxidoreductase, EC 1.1.1.26, 1.1.1.29, 1.1.1.81
   NAD + Glycerate <-> NADH + H+ + Hydroxypyruvate  (cytosol)
   Genes: (1587_._22_._peg_._1516 or 1587_._22_._peg_._1517) or (1587_._22_._peg_._1516 or 1587_._22_._peg_._1517) or (1587_._22_._peg_._1516 or 1587_._22_._peg_._1517)

8. rxn12191, EC 1.1.1.-, 1.1.1.1
   NADP + Choline <-> NADPH + H+ + Betaine aldehyde  (cytosol)
   Genes: 1587_._22_._peg_._2116

9. choline dehydrogenase, EC 1.1.1.1
   NAD + Choline <-> NADH + H+ + Betaine aldehyde  (cytosol)
   Genes: 1587_._22_._peg_._2116

10. L-cystathionine cysteine-lyase (deaminating; 2-oxobutanoate-forming), EC 4.4.1.1
   H2O + Cystathionine -> NH3 + L-Cysteine + 2-Oxobutyrate  (cytosol)
   Genes: 1587_._22_._peg_._2326

11. (R)-1-Aminopropan-2-ol:NAD+ oxidoreductase, EC 1.1.1.75
   NAD + 1-Aminopropan-2-ol -> NADH + H+ + Aminoacetone  (cytosol)

12. Aminoacetone:oxygen oxidoreductase(deaminating)(flavin-containing), EC 1.4.3.21, 1.4.3.4
   H2O + O2 + Aminoacetone -> NH3 + H2O2 + 2-Oxopropanal  (cytosol)

Genes: 1587_._22_._peg_._1636, 1587_._22_._peg_._1639, 1587_._22_._peg_._1825, 1587_._22_._peg_._1451, 1587_._22_._peg_._488, 1587_._22_._peg_._1628, 1587_._22_._peg_._1516, 1587_._22_._peg_._1517, 1587_._22_._peg_._2116, 1587_._22_._peg_._2327, 1587_._22_._peg_._2326

Subsystem: Glycine, serine and threonine metabolism